Porphyrin and chlorophyll metabolism in Limosilactobacillus reuteri
Subsystem of Lactobacillus reuteri strain KLR2004 (Tjmoutinho/Lactobacillus), a genome-scale metabolic model of Limosilactobacillus reuteri. It holds 14 reactions and 1 gene.
The model file names no subsystems; reactions are grouped by the subsystem or pathway that their identifiers have in BiGG, VMH, KEGG or MetaCyc, so a group may be only a fragment of its pathway.

1. L-Glutamate:tRNA(Glu) ligase (AMP-forming) (rxn06937_c), EC 6.1.1.17, 6.1.1.24
   ATP + L-Glutamate + tRNA-Glu → PPi + AMP + H+ + L-Glutamyl-tRNA-Glu  (cytosol)
   Genes: 1598_._304_._peg_._1161

2. Nicotinate-nucleotide:dimethylbenzimidazole phospho-D-ribosyltransferase (rxn02897_c), EC 2.4.2.21
   Nicotinate ribonucleotide + Dimethylbenzimidazole → H+ + Niacin + alpha-Ribazole 5'-phosphate  (cytosol)

3. alpha-ribazole 5-phosphate phosphatase (rxn03150_c), EC 3.1.3.73
   H2O + alpha-Ribazole 5'-phosphate → Phosphate + alpha-Ribazole  (cytosol)

4. Adenosylcobalamin 5'-phosphate synthase (rxn03538_c), EC 2.7.8.26
   alpha-Ribazole + Adenosylcobinamide-GDP → H+ + GMP + Calomide  (cytosol)

5. ATP:cobinamide Cobeta-adenosyltransferase (rxn05029_c), EC 2.5.1.17
   ATP + H+ + Cobinamide → Triphosphate + Adenosyl cobinamide  (cytosol)

6. Adenosyl cobinamide kinase (rxn03536_c), EC 2.7.1.156
   ATP + Adenosyl cobinamide → ADP + H+ + Adenosyl cobinamide phosphate  (cytosol)

7. Adenosyl cobinamide phosphate guanyltransferase (rxn03537_c), EC 2.7.7.62
   GTP + Adenosyl cobinamide phosphate → PPi + H+ + Adenosylcobinamide-GDP  (cytosol)

8. protoheme ferro-lyase (protoporphyrin-forming) (rxn00224_c), EC 4.99.1.1
   Heme + 2 H+ → Protoporphyrin + Fe2+  (cytosol)

9. Protoporphyrinogen-IX:oxygen oxidoreductase (rxn02304_c), EC 1.3.3.4
   6 H2O + 2 Protoporphyrin → 3 O2 + 2 ProtoporphyrinogenIX  (cytosol)

10. Coproporphyrinogen:oxygen oxidoreductase(decarboxylating) (rxn02303_c), EC 1.3.3.3
   2 H2O + 2 CO2 + ProtoporphyrinogenIX → O2 + 2 H+ + CoproporphyrinogenIII  (cytosol)

11. Uroporphyrinogen-III carboxy-lyase (rxn02288_c), EC 4.1.1.37
   4 CO2 + CoproporphyrinogenIII → 4 H+ + UroporphyrinogenIII  (cytosol)

12. S-Adenosyl-L-methionine:uroporphyrin-III C-methyltransferase (rxn02287_c), EC 2.1.1.107
   2 S-Adenosyl-L-methionine + UroporphyrinogenIII → 2 S-Adenosyl-homocysteine + H+ + Precorrin 2  (cytosol)

13. S-Adenosyl-L-methionine:uroporphyrin-III C-methyltransferase (rxn02774_c), EC 1.3.1.76
   NAD + Precorrin 2 → NADH + 2 H+ + Sirohydrochlorin  (cytosol)

14. S-Adenosyl-L-methionine:uroporphyrin-III C-methyltransferase (rxn02056_c), EC 4.99.1.4
   Sirohydrochlorin + Fe2+ → 2 H+ + Siroheme  (cytosol)